De Novo Triacylglycerol Biosynthesis TG(16:1(9Z)/16:1(9Z)/18:1(9Z)) (SMP0085847, PW086866)

Organism: Caenorhabditis elegans
Category: Metabolic

Summary
A triglyceride (TG, triacylglycerol, TAG, or triacylglyceride) is an ester derived from glycerol and three fatty acids. Triglycerides are the main constituents of body fat in humans and other animals, as well as vegetable fat (Wikipedia). De novo biosynthesis of triglycerides is also known as the phosphatidic acid pathway. All membrane-localized enzymes are coloured dark green in the image. First, dihydroxyacetone phosphate (or glycerone phosphate) from glycolysis is used by the cytoplasmic enzyme glycerol-3-phosphate dehydrogenase [NAD(+)] to synthesize sn-glycerol 3-phosphate. Second, the mitochondrial outer membrane enzyme glycerol-3-phosphate acyltransferase esterifies an acyl-group to the sn-1 position of sn-glycerol 3-phosphate to form 1-acyl-sn-glycerol 3-phosphate (lysophosphatidic acid or LPA). The next three steps are localized to the endoplasmic reticulum membrane. The enzyme 1-acyl-sn-glycerol-3-phosphate acyltransferase converts LPA into phosphatidic acid (1,2-diacyl-sn-glycerol 3-phosphate) by esterifying an acyl-group to the sn-2 position of the glycerol backbone. Next, phosphatidate phosphatase catalyzes the conversion of phosphatidic acid into diacylglycerol. Last, the enzyme diacylglycerol O-acyltransferase synthesizes triacylglycerol from diacylglycerol and a fatty acyl-CoA.

Proteins
Probable glycerol-3-phosphate dehydrogenase 2 (gpdh-2, P34517); O-acyltransferase (mboa-2, Q9NCE1); LiPIN (Mammalian lipodystrophy associated) homolog (lpin-1, Q9XXT5); Putative 1-acyl-sn-glycerol-3-phosphate acyltransferase acl-1 (acl-1, Q93841); Probable glycerol-3-phosphate acyltransferase, mitochondrial (acl-6, Q22949)

Metabolites
Coenzyme A; DG(16:1(9Z)/16:1(9Z)/0:0); Dihydroxyacetone phosphate; Glycerol 3-phosphate; Hydrogen Ion; LPA(16:1(9Z)/0:0); NAD; NADH; Oleoyl-CoA; PA(16:1(9Z)/16:1(9Z)); Palmitoleyl-CoA; Phosphate; TG(16:1(9Z)/16:1(9Z)/18:1(9Z))[iso3]; Water

Reactions
1. NADH + Dihydroxyacetone phosphate + Hydrogen Ion => NAD + Glycerol 3-phosphate; enzyme: Glycerol-3-phosphate dehydrogenase [NAD(+)], cytoplasmic (gpdh-2)
2. Palmitoleyl-CoA + Glycerol 3-phosphate => Coenzyme A + LPA(16:1(9Z)/0:0); enzyme: Probable glycerol-3-phosphate acyltransferase, mitochondrial (acl-6)
3. Transport: LPA(16:1(9Z)/0:0) [Mitochondrial Outer Membrane] => LPA(16:1(9Z)/0:0) [Endoplasmic Reticulum Membrane]
4. LPA(16:1(9Z)/0:0) + Palmitoleyl-CoA => Coenzyme A + PA(16:1(9Z)/16:1(9Z)); enzyme: Putative 1-acyl-sn-glycerol-3-phosphate acyltransferase acl-1 (acl-1)
5. Water + PA(16:1(9Z)/16:1(9Z)) => DG(16:1(9Z)/16:1(9Z)/0:0) + Phosphate; enzyme: LiPIN (Mammalian lipodystrophy associated) homolog (lpin-1)
6. DG(16:1(9Z)/16:1(9Z)/0:0) + Oleoyl-CoA => Coenzyme A + TG(16:1(9Z)/16:1(9Z)/18:1(9Z))[iso3]; enzyme: O-acyltransferase (mboa-2)

Linked pathways
Glycolysis via Dihydroxyacetone phosphate